A KEGG organism pathway
Organism: Neisseria meningitidis 510612 (serogroup A) (Prokaryotes > Bacteria > Betaproteobacteria > Neisseria)
Projected from a reference pathway through KEGG orthologs, so not all of it need apply to this organism.
Only part of this genome's gene assignments is listed here.

Reaction sequence 1:
1) Pantothenate => D-4'-Phosphopantothenate. ATP + Pantothenate <=> ADP + D-4'-Phosphopantothenate (R03018, EC 2.7.1.33). Catalysed by biotin---[acetyl-CoA-carboxylase] ligase / type III pantothenate kinase: birA (NMA510612_0379).
2) D-4'-Phosphopantothenate => (R)-4'-Phosphopantothenoyl-L-cysteine. CTP + D-4'-Phosphopantothenate + L-Cysteine <=> CMP + Diphosphate + (R)-4'-Phosphopantothenoyl-L-cysteine (R04231, EC 6.3.2.5). Catalysed by phosphopantothenoylcysteine decarboxylase / phosphopantothenate---cysteine ligase: coaBC (NMA510612_2158).
3) (R)-4'-Phosphopantothenoyl-L-cysteine => Pantetheine 4'-phosphate. (R)-4'-Phosphopantothenoyl-L-cysteine <=> Pantetheine 4'-phosphate + CO2 (R03269, EC 4.1.1.36). Catalysed by phosphopantothenoylcysteine decarboxylase / phosphopantothenate---cysteine ligase: coaBC.
4) Pantetheine 4'-phosphate <=> Dephospho-CoA. ATP + Pantetheine 4'-phosphate <=> Diphosphate + Dephospho-CoA (R03035, EC 2.7.7.3). Catalysed by pantetheine-phosphate adenylyltransferase: coaD (NMA510612_0454).
5) Dephospho-CoA => CoA. ATP + Dephospho-CoA <=> ADP + CoA (R00130, EC 2.7.1.24). Catalysed by dephospho-CoA kinase: coaE (NMA510612_2445).

Reaction sequence 2 (genes listed for only part of it):
1) L-Valine <=> 3-Methyl-2-oxobutanoic acid. L-Valine + 2-Oxoglutarate <=> 3-Methyl-2-oxobutanoic acid + L-Glutamate (R01214, EC 2.6.1.42). Catalysed by branched-chain amino acid aminotransferase: ilvE (NMA510612_2438).
2) 3-Methyl-2-oxobutanoic acid => 2-Dehydropantoate. 5,10-Methylenetetrahydrofolate + 3-Methyl-2-oxobutanoic acid + H2O <=> Tetrahydrofolate + 2-Dehydropantoate (R01226, EC 2.1.2.11). Catalysed by 3-methyl-2-oxobutanoate hydroxymethyltransferase: panB (NMA510612_1204).
3) 2-Dehydropantoate <=> (R)-Pantoate. Reaction R02472.
4) New starting compound: L-Aspartate => beta-Alanine. L-Aspartate <=> beta-Alanine + CO2 (R00489, EC 4.1.1.11). Catalysed by aspartate 1-decarboxylase: panD (NMA510612_1652).
5) (R)-Pantoate + beta-Alanine => Pantothenate. ATP + (R)-Pantoate + beta-Alanine <=> AMP + Diphosphate + Pantothenate (R02473, EC 6.3.2.1). Catalysed by pantoate--beta-alanine ligase: panC (NMA510612_1206).

Further reactions:
* CoA + Apo-[acyl-carrier protein] => Acyl-carrier protein + Adenosine 3',5'-bisphosphate. CoA + Apo-[acyl-carrier protein] <=> Adenosine 3',5'-bisphosphate + Acyl-carrier protein (R01625, EC 2.7.8.7). Catalysed by holo-[acyl-carrier protein] synthase: acpS (NMA510612_2289).
* Pyruvate => (S)-2-Acetolactate. (S)-2-Acetolactate + CO2 <=> 2 Pyruvate (R00226, EC 2.2.1.6). Catalysed by acetolactate synthase I/II/III large subunit: ilvI (NMA510612_1989); acetolactate synthase I/III small subunit: ilvH (NMA510612_1988).
* (S)-2-Acetolactate => (R)-2,3-Dihydroxy-3-methylbutanoate. (R)-2,3-Dihydroxy-3-methylbutanoate + NADP+ <=> (S)-2-Acetolactate + NADPH + H+ (R04439, EC 1.1.1.86). Catalysed by ketol-acid reductoisomerase: ilvC (NMA510612_1986).
* (R)-2,3-Dihydroxy-3-methylbutanoate => 3-Methyl-2-oxobutanoic acid. (R)-2,3-Dihydroxy-3-methylbutanoate <=> 3-Methyl-2-oxobutanoic acid + H2O (R04441, EC 4.2.1.9). Catalysed by dihydroxy-acid dehydratase: ilvD (NMA510612_1510).
* Pantetheine => Pantetheine 4'-phosphate. ATP + Pantetheine <=> ADP + Pantetheine 4'-phosphate (R02971, EC 2.7.1.33). Catalysed by biotin---[acetyl-CoA-carboxylase] ligase / type III pantothenate kinase: birA.
* N-((R)-Pantothenoyl)-L-cysteine => (R)-4'-Phosphopantothenoyl-L-cysteine. ATP + N-((R)-Pantothenoyl)-L-cysteine <=> ADP + (R)-4'-Phosphopantothenoyl-L-cysteine (R04391, EC 2.7.1.33). Catalysed by biotin---[acetyl-CoA-carboxylase] ligase / type III pantothenate kinase: birA.

Name of this pathway: Pantothenate and CoA biosynthesis - Neisseria meningitidis 510612 (serogroup A)
KEGG pathway nmx00770
Class: Metabolism > Metabolism of cofactors and vitamins

Modules complete in this genome:
* Valine/isoleucine biosynthesis, pyruvate => valine / 2-oxobutanoate => isoleucine (M00019)
* Coenzyme A biosynthesis, pantothenate => CoA (M00120)
